One subsystem of AGORA2 Bacillus cereus BAG6O 1, a genome-scale metabolic model of Bacillus cereus BAG6O 1, version 2.01: 16 reactions and 28 genes.

reaction | equation | compartment | EC | gene rule | PMID
ATP:erythritol 4-phosphotransferase | ATP + Erythritol <-> ADP + D-Erythritol 4-phosphate | cytosol | - | IEK_RS21725 or WP_000759975.1 | -
Fructose-2, 6-Bisphosphate 2-Phosphatase | beta-D-fructofuranose 2,6-bisphosphate(4-) + Water -> D-Fructose 6-phosphate + hydrogenphosphate | cytosol | 3.1.3.46 | IEK_RS11980 or IEK_RS07190 | -
ADP:D-fructose-6-phosphate 1-phosphotransferase | ADP + D-Fructose 6-phosphate <-> AMP + D-Fructose 1,6-bisphosphate + proton | cytosol | - | IEK_RS23455 or WP_001132875.1 | -
ITP:D-fructose-6-phosphate 1-phosphotransferase | D-Fructose 6-phosphate + ITP(3-) <-> D-Fructose 1,6-bisphosphate + proton + IDP(3-) | cytosol | - | IEK_RS00310 or IEK_RS00305 or WP_000148219.1 | -
Mannose-6-Phosphate Isomerase | D-Mannose 6-phosphate <-> D-Fructose 6-phosphate | cytosol | 5.3.1.8 | IEK_RS12645 | -
UTP:D-Fructose-6-Phosphate 1-Phosphotransferase | D-Fructose 6-phosphate + UTP -> D-Fructose 1,6-bisphosphate + proton + UDP | cytosol | - | IEK_RS00310 or IEK_RS00305 or WP_000148219.1 | -
Fucokinase | ATP + L-fucose -> ADP + L-Fucose 1-phosphate + proton | cytosol | 2.7.1.52 | IEK_RS09170 or WP_000640839.1 | -
mannose-1-phosphate guanylyltransferase | GTP + proton + D-Mannose 1-phosphate -> GDP-alpha-D-mannose(2-) + Diphosphate | cytosol | 2.7.7.13 | IEK_RS06270 or IEK_RS06270 | -
Phosphomannomutase | D-Mannose 1-phosphate <-> D-Mannose 6-phosphate | cytosol | 5.4.2.8 | IEK_RS06270 | -
salicylaldehyde:NAD+ oxidoreductase | Water + Nicotinamide adenine dinucleotide + Salicylaldehyde <-> 2 proton + Nicotinamide adenine dinucleotide - reduced + Salicylic acid, o-Hydroxybenzoic acid | cytosol | - | IEK_RS08730 or WP_000039420.1 or IEK_RS15485 or WP_000414844.1 | -
xylose isomerase | D-glucose <-> D-Fructose | cytosol | 5.3.1.5 | IEK_RS03185 or WP_000103665.1 | -
Hexokinase (D-Fructose:ATP) | ATP + D-Fructose -> ADP + D-Fructose 6-phosphate + proton | cytosol | 2.7.1.1, 2.7.1.4 | - | -
Ketohexokinase | ATP + D-Fructose -> ADP + D-Fructose 1-phosphate + proton | cytosol | 2.7.1.3 | WP_000665249.1 | -
D-Fructose 1-Phosphate D-Glyceraldehyde-3-Phosphate-Lyase | D-Fructose 1-phosphate <-> Dihydroxyacetone phosphate + D-Glyceraldehyde | cytosol | 4.1.2.13 | IEK_RS01165 | -
Triokinase | ATP + D-Glyceraldehyde -> ADP + Glyceraldehyde 3-phosphate + proton | cytosol | 2.7.1.28 | IEK_RS13830 or IEK_RS20175 or IEK_RS22895 or IEK_RS25805 or IEK_RS25085 or IEK_RS16150 or WP_000869568.1 | -
UTP:D-Tagatose 6-phosphate 1-phosphotransferase | D-Tagatose 6-phosphate + UTP <-> proton + D-Tagatose 1,6-biphosphate + UDP | cytosol | - | IEK_RS00310 or WP_000148219.1 or IEK_RS00305 | -

Subsystem: Fructose and mannose metabolism